Pathway: Cysteine and methionine metabolism - Phocaeicola dorei HS1_L_3_B_079
KEGG pathway bdh00270
Organism: Phocaeicola dorei HS1_L_3_B_079 (Prokaryotes > Bacteria > Bacteroidota > Phocaeicola)
Projected from a reference pathway through KEGG orthologs, so not all of it need apply to this organism.
Class: Metabolism > Amino acid metabolism

Cysteine and methionine are sulfur-containing amino acids. Cysteine is synthesized from serine through different pathways in different organism groups. In bacteria and plants, cysteine is converted from serine (via acetylserine) by transfer of hydrogen sulfide. In animals, methionine-derived homocysteine is used as sulfur source and its condensation product with serine (cystathionine) is converted to cysteine. Cysteine is metabolized to pyruvate in multiple routes. Methionine is an essential amino acid, which animals cannot synthesize. In bacteria and plants, methionine is synthesized from aspartate. S-Adenosylmethionine (SAM), synthesized from methionine and ATP, is a methyl group donor in many important transfer reactions including DNA methylation for regulation of gene expression. SAM may also be used to regenerate methionine in the methionine salvage pathway.

Cysteine biosynthesis, serine => cysteine (module M00021, complete in this genome):
(1) L-Serine <=> O-Acetyl-L-serine. L-Serine + Acetyl-CoA <=> O-Acetyl-L-serine + CoA (R00586, EC 2.3.1.30). Catalysed by serine O-acetyltransferase: GV66_06295.
(2) O-Acetyl-L-serine + Hydrogen sulfide => L-Cysteine. O-Acetyl-L-serine + Hydrogen sulfide <=> L-Cysteine + Acetate (R00897, EC 2.5.1.47). Catalysed by cysteine synthase: GV66_02265.

Methionine biosynthesis, aspartate => homoserine => methionine (module M00017, partly present):
(1) L-Aspartate => 4-Phospho-L-aspartate. ATP + L-Aspartate <=> ADP + 4-Phospho-L-aspartate (R00480, EC 2.7.2.4). Catalysed by aspartate kinase: GV66_17590, GV66_20555; bifunctional aspartokinase / homoserine dehydrogenase 1: GV66_10565.
(2) 4-Phospho-L-aspartate => L-Aspartate 4-semialdehyde. L-Aspartate 4-semialdehyde + Orthophosphate + NADP+ <=> 4-Phospho-L-aspartate + NADPH + H+ (R02291, EC 1.2.1.11). Catalysed by aspartate-semialdehyde dehydrogenase: GV66_01190.
(3) L-Aspartate 4-semialdehyde <=> L-Homoserine. L-Homoserine + NAD+ <=> L-Aspartate 4-semialdehyde + NADH + H+ (R01773, EC 1.1.1.3). Catalysed by bifunctional aspartokinase / homoserine dehydrogenase 1: GV66_10565. Alternatively: L-Homoserine + NADP+ <=> L-Aspartate 4-semialdehyde + NADPH + H+ (R01775, EC 1.1.1.3). Catalysed by bifunctional aspartokinase / homoserine dehydrogenase 1: GV66_10565.
(4) L-Homoserine <=> O-Succinyl-L-homoserine. Succinyl-CoA + L-Homoserine <=> CoA + O-Succinyl-L-homoserine (R01777, EC 2.3.1.46). Catalysed by homoserine O-succinyltransferase/O-acetyltransferase: GV66_10495.
(5) O-Succinyl-L-homoserine => L-Cystathionine. Reaction R03260. No gene is listed for this step.
(6) From the product of step 3: L-Homoserine => O-Phospho-L-homoserine. Reaction R01771. No gene is listed for this step.
(7) O-Phospho-L-homoserine => L-Cystathionine. Reaction R13363. No gene is listed for this step.
(8) L-Cystathionine => L-Homocysteine. L-Cystathionine + H2O <=> L-Homocysteine + Ammonia + Pyruvate (R01286, EC 4.4.1.13). Catalysed by cysteine-S-conjugate beta-lyase: GV66_10655, GV66_20185.
(9) L-Homocysteine => L-Methionine. Reaction R00946 or R04405. No gene is listed for this step.

Cysteine biosynthesis, methionine => cysteine (module M00609, partly present):
(1) L-Methionine => S-Adenosyl-L-methionine. Orthophosphate + Diphosphate + S-Adenosyl-L-methionine <=> ATP + L-Methionine + H2O (R00177, EC 2.5.1.6). Catalysed by S-adenosylmethionine synthetase: GV66_05695.
(2) S-Adenosyl-L-methionine => S-Adenosyl-L-homocysteine. Reaction R10404. No gene is listed for this step.
(3) S-Adenosyl-L-homocysteine => S-Ribosyl-L-homocysteine. S-Adenosyl-L-homocysteine + H2O <=> S-Ribosyl-L-homocysteine + Adenine (R00194, EC 3.2.2.9). Catalysed by adenosylhomocysteine nucleosidase: GV66_07405.
(4) S-Ribosyl-L-homocysteine => L-Homocysteine. S-Ribosyl-L-homocysteine <=> (S)-4,5-Dihydroxypentane-2,3-dione + L-Homocysteine (R01291, EC 4.4.1.21). Catalysed by S-ribosylhomocysteine lyase: GV66_07400.
(5) L-Homocysteine => L-Cystathionine. Reaction R10305. No gene is listed for this step.
(6) L-Cystathionine <=> L-Cysteine. Reaction R01001. No gene is listed for this step.

Further reactions:
S-Adenosyl-L-methionine => S-Adenosylmethioninamine. S-Adenosyl-L-methionine + H+ <=> S-Adenosylmethioninamine + CO2 (R00178, EC 4.1.1.50). Catalysed by S-adenosylmethionine decarboxylase: GV66_19160.
5'-Methylthioadenosine => 5-Methylthio-D-ribose. 5'-Methylthioadenosine + H2O <=> Adenine + 5-Methylthio-D-ribose (R01401, EC 3.2.2.9). Catalysed by adenosylhomocysteine nucleosidase: GV66_07405.
5'-Methylthioadenosine => S-Methyl-5-thio-D-ribose 1-phosphate. 5'-Methylthioadenosine + Orthophosphate <=> Adenine + S-Methyl-5-thio-D-ribose 1-phosphate (R01402, EC 2.4.2.28). Catalysed by purine-nucleoside/S-methyl-5'-thioadenosine phosphorylase / adenosine deaminase: GV66_08720.
S-Adenosyl-L-methionine => S-Adenosyl-L-homocysteine. S-Adenosyl-L-methionine + DNA cytosine <=> S-Adenosyl-L-homocysteine + 5-Methylcytosine in DNA (R04858, EC 2.1.1.37). Catalysed by DNA (cytosine-5)-methyltransferase 1: GV66_10915, GV66_10920.
Methanethiol => L-Methionine. O-Acetyl-L-homoserine + Methanethiol <=> L-Methionine + Acetate (R00651, EC 2.5.1.49). Catalysed by O-acetylhomoserine (thiol)-lyase: GV66_03590, GV66_14755.
L-Homoserine => O-Acetyl-L-homoserine. Acetyl-CoA + L-Homoserine <=> CoA + O-Acetyl-L-homoserine (R01776, EC 2.3.1.31). Catalysed by homoserine O-succinyltransferase/O-acetyltransferase: GV66_10495.
O-Acetyl-L-homoserine => L-Homocysteine. O-Acetyl-L-homoserine + Hydrogen sulfide <=> L-Homocysteine + Acetate (R01287, EC 2.5.1.49). Catalysed by O-acetylhomoserine (thiol)-lyase: GV66_03590, GV66_14755.
O-Acetyl-L-homoserine => L-Homocysteine. O-Acetyl-L-homoserine + Thiosulfate + Thioredoxin + H+ <=> L-Homocysteine + Sulfite + Thioredoxin disulfide + Acetate (R02026). Catalysed by O-acetylhomoserine (thiol)-lyase: GV66_03590, GV66_14755.
2-Oxobutanoate <=> (S)-2-Aminobutanoate. (S)-2-Aminobutanoate + 2-Oxoglutarate <=> 2-Oxobutanoate + L-Glutamate (R10991, EC 2.6.1.42). Catalysed by branched-chain amino acid aminotransferase: GV66_01505.
L-Cysteine <=> Pyruvate. L-Cysteine + H2O <=> Hydrogen sulfide + Pyruvate + Ammonia (R00782, EC 4.4.1.13). Catalysed by cysteine-S-conjugate beta-lyase: GV66_10655, GV66_20185.
3-Sulfino-L-alanine <=> L-Alanine + Sulfur dioxide (R00863, EC 4.1.1.12). Catalysed by aspartate 4-decarboxylase: GV66_11835.
3-Sulfino-L-alanine => 3-Sulfinylpyruvate. 3-Sulfino-L-alanine + 2-Oxoglutarate <=> 3-Sulfinylpyruvate + L-Glutamate (R02619, EC 2.6.1.1). Catalysed by aspartate aminotransferase: GV66_00830, GV66_20595.
L-Cysteine <=> Mercaptopyruvate. L-Cysteine + 2-Oxoglutarate <=> Mercaptopyruvate + Glutamate (R00896, EC 2.6.1.1). Catalysed by aspartate aminotransferase: GV66_00830, GV66_20595.
L-Cysteate <=> 3-Sulfopyruvate. L-Cysteate + 2-Oxoglutarate <=> 3-Sulfopyruvate + L-Glutamate (R02433, EC 2.6.1.1). Catalysed by aspartate aminotransferase: GV66_00830, GV66_20595.
L-Cystine => Thiocysteine. L-Cystine + H2O <=> Pyruvate + Ammonia + Thiocysteine (R02408, EC 4.4.1.13). Catalysed by cysteine-S-conjugate beta-lyase: GV66_10655, GV66_20185.
L-Serine => Dehydroalanine. L-Serine <=> Dehydroalanine + H2O (R00590, EC 4.3.1.17). Catalysed by L-serine dehydratase: GV66_12850.
O-Phospho-L-serine <=> 3-Phosphonooxypyruvate. O-Phospho-L-serine + 2-Oxoglutarate <=> 3-Phosphonooxypyruvate + L-Glutamate (R04173, EC 2.6.1.52). Catalysed by phosphoserine aminotransferase: GV66_17475.
3-Phosphonooxypyruvate <=> 3-Phospho-D-glycerate. 3-Phospho-D-glycerate + NAD+ <=> 3-Phosphonooxypyruvate + NADH + H+ (R01513, EC 1.1.1.95). Catalysed by D-3-phosphoglycerate dehydrogenase / 2-oxoglutarate reductase: GV66_17480.
O-Phospho-L-serine => L-Cysteine. O-Phospho-L-serine + Hydrogen sulfide <=> L-Cysteine + Orthophosphate (R07274, EC 2.5.1.47). Catalysed by cysteine synthase: GV66_02265.
L-Methionine S-oxide => L-Methionine. L-Methionine + Thioredoxin disulfide + H2O <=> L-Methionine S-oxide + Thioredoxin (R02025, EC 1.8.4.14). Catalysed by L-methionine (R)-S-oxide reductase: GV66_18995.
(2R)-3-Sulfolactate <=> 3-Sulfopyruvate. (2R)-3-Sulfolactate + NAD+ <=> 3-Sulfopyruvate + NADH + H+ (R07136, EC 1.1.1.37). Catalysed by malate dehydrogenase: GV66_01445, GV66_02515.

Modules complete in this genome:
Cysteine biosynthesis, serine => cysteine (M00021)
